Glycerophospholipid metabolism in Escherichia coli (genome 562.50216)
Subsystem of BiGGr 562_50216, a genome-scale metabolic model of Escherichia coli (genome 562.50216). It holds 39 reactions and 11 genes.
The model file names no subsystems; reactions are grouped by the subsystem or pathway that their identifiers have in BiGG, VMH, KEGG or MetaCyc, so a group may be only a fragment of its pathway.

- choline alfoscerate + H2O -> choline + sn-glycerol 3-phosphate(2-) + hydron in the cytosol. Glycerophosphodiester phosphodiesterase (Glycerophosphocholine) (EC 3.1.4.2, 3.1.4.46), encoded by KMAFMOPC_00711.
- CTP(4-) + hydron + 1,2-dihexadecanoyl-sn-glycerol-3-phosphate(2-) -> CDP-dipalmitoyl-sn-glycerol(2-) + diphosphate(3-) in the cytosol. CDP-diacylglycerol synthetase (n-C16:0) (EC 2.7.7.41), encoded by KMAFMOPC_04006.
- CDP-dipalmitoyl-sn-glycerol(2-) + H2O -> cytidine 5'-monophosphate(2-) + 2 hydron + 1,2-dihexadecanoyl-sn-glycerol-3-phosphate(2-) in the cytosol. CDP-Diacylglycerol pyrophostatase (n-C16:0) (EC 3.6.1.26), encoded by KMAFMOPC_00197.
- hydroxyacetone + hydron + NADH(2-) -> (R)-propane-1,2-diol + NAD(1-) in the cytosol. aldose reductase (acetol), encoded by KMAFMOPC_00170.
- H2O + 1,2-dihexadecanoyl-sn-glycerol-3-phosphate(2-) -> 1,2-dipalmitoyl-sn-glycerol + phosphate in the cytosol. Phosphatidate phosphatase (n-C16:0) (EC 3.1.3.4), encoded by KMAFMOPC_02856.
- 1,2-dipalmitoyl-sn-glycerol + ATP(4-) -> ADP(3-) + hydron + 1,2-dihexadecanoyl-sn-glycerol-3-phosphate(2-) in the cytosol. diacylglycerol kinase (n-C16:0) (EC 2.7.1.107), encoded by KMAFMOPC_00070.
- 1-(sn-glycero-3-O-phosphonato)-1D-myo-inositol + H2O -> sn-glycerol 3-phosphate(2-) + hydron + myo-inositol in the cytosol. Glycerophosphodiester phosphodiesterase (Glycerophosphoinositol) (EC 3.1.4.44), encoded by KMAFMOPC_00711.
- choline alfoscerate + H2O -> choline + sn-glycerol 3-phosphate(2-) + hydron in the periplasm. Glycerophosphodiester phosphodiesterase (Glycerophosphocholine) (EC 3.1.4.2, 3.1.4.46), encoded by KMAFMOPC_01854.
- 1-(sn-glycero-3-O-phosphonato)-1D-myo-inositol + H2O -> sn-glycerol 3-phosphate(2-) + hydron + myo-inositol in the periplasm. Glycerophosphodiester phosphodiesterase (Glycerophosphoinositol) (EC 3.1.4.44), encoded by KMAFMOPC_01854.
- sn-glycero-3-phosphoserine(1-) + H2O -> sn-glycerol 3-phosphate(2-) + hydron + L-serine in the periplasm. Glycerophosphodiester phosphodiesterase (Glycerophosphoserine) (EC 3.1.4.46), encoded by KMAFMOPC_01854.
- sn-glycero-3-phosphoglycerol(1-) + H2O -> sn-glycerol 3-phosphate(2-) + glycerol + hydron in the cytosol. Glycerophosphodiester phosphodiesterase (Glycerophosphoglycerol) (EC 3.1.4.46), encoded by KMAFMOPC_00711.
- PE(0:0/14:0) + H2O -> glycerophosphatidylethanolamine + hydron + tetradecanoate in the cytosol. Lysophospholipase L2 (2-acylglycerophosphoethanolamine, n-C14:0), encoded by KMAFMOPC_00293.
- glycerophosphatidylethanolamine + H2O -> ethanolaminium(1+) + sn-glycerol 3-phosphate(2-) + hydron in the cytosol. Glycerophosphodiester phosphodiesterase (Glycerophosphoethanolamine) (EC 3.1.4.2, 3.1.4.46), encoded by KMAFMOPC_00711.
- H2O + 1,2-dihexadecanoyl-sn-glycero-3-phosphoethanolamine zwitterion -> 2-hexadecanoyl-sn-glycero-3-phosphoethanolamine zwitterion + hydron + hexadecanoate in the periplasm. Phospholipase A1 (phosphatidylethanolamine, n-C16:0) (periplasm) (EC 3.1.1.32), encoded by KMAFMOPC_00297.
- 2-octadecanoyl-sn-glycero-3-phosphoethanolamine + H2O -> glycerophosphatidylethanolamine + hydron + octadecanoate in the cytosol. Lysophospholipase L2 (2-acylglycerophosphoethanolamine, n-C18:0) (EC 3.1.1.5), encoded by KMAFMOPC_00293.
- 2-octadecanoyl-sn-glycero-3-phosphoethanolamine + ATP(4-) + octadecanoate -> adenosine 5'-monophosphate(2-) + 1,2-distearoylphosphatidylethanolamine zwitterion + diphosphate(3-) in the cytosol. 2-acyl-glycerophospho-ethanolamine acyltransferase (n-C18:0) (EC 2.3.1.40), encoded by KMAFMOPC_01293.
- H2O + 1,2-distearoylphosphatidylethanolamine zwitterion -> 2-octadecanoyl-sn-glycero-3-phosphoethanolamine + hydron + octadecanoate in the periplasm. Phospholipase A1 (phosphatidylethanolamine, n-C18:0) (periplasm) (EC 3.1.1.32), encoded by KMAFMOPC_00297.
- H2O + 1,2-dimyrsitoylphosphatidate(2-) -> 1,2 ditetradecanoylglycerol + phosphate in the periplasm. Phosphatidate phosphatase (periplasmic, n-C14:0), encoded by KMAFMOPC_02856.
- H2O + 1,2-dihexadecanoyl-sn-glycerol-3-phosphate(2-) -> 1,2-dipalmitoyl-sn-glycerol + phosphate in the periplasm. Phosphatidate phosphatase (periplasmic, n-C16:0) (EC 3.1.3.4), encoded by KMAFMOPC_02856.
- sn-glycero-3-phosphoserine(1-) + H2O -> sn-glycerol 3-phosphate(2-) + hydron + L-serine in the cytosol. Glycerophosphodiester phosphodiesterase (Glycerophosphoserine) (EC 3.1.4.46), encoded by KMAFMOPC_00711.
- 1-octadecanoyl-sn-glycero-3-phospho-(1'-sn-glycerol)(1-) + H2O -> sn-glycero-3-phosphoglycerol(1-) + hydron + octadecanoate in the periplasm. Lysophospholipase L1 (2-acylglycerophosphoglycerol, n-C18:0) (periplasm), encoded by KMAFMOPC_03652.
- sn-glycero-3-phosphoglycerol(1-) + H2O -> sn-glycerol 3-phosphate(2-) + glycerol + hydron in the periplasm. Glycerophosphodiester phosphodiesterase (Glycerophosphoglycerol) (EC 3.1.4.46), encoded by KMAFMOPC_01854.
- 1-hexadecanoyl-sn-glycero-3-phospho-(1'-sn-glycerol)(1-) + H2O -> sn-glycero-3-phosphoglycerol(1-) + hydron + hexadecanoate in the periplasm. Lysophospholipase L1 (2-acylglycerophosphoglycerol, n-C16:0) (periplasm), encoded by KMAFMOPC_03652.
- H2O + 1,2-dihexadecanoyl-sn-glycero-3-phosphoethanolamine zwitterion -> 1-hexadecanoyl-sn-glycero-3-phosphoethanolamine zwitterion + hydron + hexadecanoate in the periplasm. Phospholipase A2 (phosphatidylethanolamine, n-C16:0) (periplasm), encoded by KMAFMOPC_00297.
- 1-hexadecanoyl-sn-glycero-3-phosphoethanolamine zwitterion + H2O -> glycerophosphatidylethanolamine + hydron + hexadecanoate in the periplasm. Lysophospholipase L1 (2-acylglycerophosphoethanolamine, n-C16:0) (periplasm), encoded by KMAFMOPC_03652.
- glycerophosphatidylethanolamine + H2O -> ethanolaminium(1+) + sn-glycerol 3-phosphate(2-) + hydron in the periplasm. Glycerophosphodiester phosphodiesterase (Glycerophosphoethanolamine) (EC 3.1.4.2, 3.1.4.46), encoded by KMAFMOPC_01854.
- 1-stearoyl-sn-glycero-3-phosphate(2-) + H2O -> sn-glycerol 3-phosphate(2-) + hydron + octadecanoate in the periplasm. Lysophospholipase L1 (2-acylglycerophosphotidate, n-C18:0) (periplasm) (EC 3.1.1.5), encoded by KMAFMOPC_03652.
- 1-myristoyl-sn-glycero-3-phosphoethanolamine zwitterion + H2O -> glycerophosphatidylethanolamine + hydron + tetradecanoate in the periplasm. Lysophospholipase L1 (2-acylglycerophosphoethanolamine, n-C14:0) (periplasm), encoded by KMAFMOPC_03652.
- 1-tetradecanoyl-sn-glycero-3-phospho-(1'-sn-glycerol)(1-) + H2O -> sn-glycero-3-phosphoglycerol(1-) + hydron + tetradecanoate in the periplasm. Lysophospholipase L1 (2-acylglycerophosphoglycerol, n-C14:0) (periplasm), encoded by KMAFMOPC_03652.
- 2-hexadecanoyl-sn-glycero-3-phosphoethanolamine zwitterion + H2O -> glycerophosphatidylethanolamine + hydron + hexadecanoate in the cytosol. Lysophospholipase L2 (2-acylglycerophosphoethanolamine, n-C16:0) (EC 3.1.1.5), encoded by KMAFMOPC_00293.
- 2-hexadecanoyl-sn-glycero-3-phosphoethanolamine zwitterion + ATP(4-) + hexadecanoate -> adenosine 5'-monophosphate(2-) + 1,2-dihexadecanoyl-sn-glycero-3-phosphoethanolamine zwitterion + diphosphate(3-) in the cytosol. 2-acyl-glycerophospho-ethanolamine acyltransferase (n-C16:0) (EC 2.3.1.40), encoded by KMAFMOPC_01293.
- H2O + 1,2-dihexadecanoyl-sn-glycerol-3-phosphate(2-) -> 1-palmitoyl-sn-glycerol 3-phosphate(2-) + hydron + hexadecanoate in the periplasm. Phospholipase A2 (phosphatidate, n-C16:0) (periplasm) (EC 3.1.1.4), encoded by KMAFMOPC_00297.
- 1-palmitoyl-sn-glycerol 3-phosphate(2-) + H2O -> sn-glycerol 3-phosphate(2-) + hydron + hexadecanoate in the periplasm. Lysophospholipase L1 (2-acylglycerophosphotidate, n-C16:0) (periplasm) (EC 3.1.1.5), encoded by KMAFMOPC_03652.
- 1-lauroyl-sn-glycerol 3-phosphate(2-) + H2O -> dodecanoate + sn-glycerol 3-phosphate(2-) + hydron in the periplasm. Lysophospholipase L1 (2-acylglycerophosphotidate, n-C12:0) (periplasm) (EC 3.1.1.5), encoded by KMAFMOPC_03652.
- PE(12:0/0:0) + H2O -> dodecanoate + glycerophosphatidylethanolamine + hydron in the periplasm. Lysophospholipase L1 (2-acylglycerophosphoethanolamine, n-C12:0) (periplasm), encoded by KMAFMOPC_03652.
- H2O + 1,2-distearoylphosphatidylethanolamine zwitterion -> 1-stearoyl-sn-glycero-3-phosphoethanolamine + hydron + octadecanoate in the periplasm. Phospholipase A2 (phosphatidylethanolamine, n-C18:0) (periplasm), encoded by KMAFMOPC_00297.
- 1-stearoyl-sn-glycero-3-phosphoethanolamine + H2O -> glycerophosphatidylethanolamine + hydron + octadecanoate in the periplasm. Lysophospholipase L1 (2-acylglycerophosphoethanolamine, n-C18:0) (periplasm), encoded by KMAFMOPC_03652.
- 1,2 ditetradecanoylglycerol + ATP(4-) -> ADP(3-) + hydron + 1,2-dimyrsitoylphosphatidate(2-) in the cytosol. diacylglycerol kinase (n-C14:0), encoded by KMAFMOPC_00070.
- H2O + 1,2-dimyrsitoylphosphatidate(2-) -> 1,2 ditetradecanoylglycerol + phosphate in the cytosol. Phosphatidate phosphatase (n-C14:0), encoded by KMAFMOPC_02856.

Genes: KMAFMOPC_00711, KMAFMOPC_01854, KMAFMOPC_00293, KMAFMOPC_00297, KMAFMOPC_01293, KMAFMOPC_04006, KMAFMOPC_02856, KMAFMOPC_00197, KMAFMOPC_00170, KMAFMOPC_03652, KMAFMOPC_00070